Degradation of aromatic compounds - Sandaracinobacteroides saxicola
KEGG pathway sand01220
Organism: Sandaracinobacteroides saxicola (Prokaryotes > Bacteria > Alphaproteobacteria > Sandaracinobacteroides)
Derived from the reference map by orthology, which does not show that the pathway is active here.
Class: Pathway map

Microorganisms are known to be capable of degrading diverse chemical substances including man-made chemicals in the environment that are mostly aromatic compounds. This diagram illustrates combination patterns of reaction modules for biodegradation of aromatic compounds, consisting of three main types of ring dihydroxylation modules, followed by meta- or ortho-cleavage modules, together with an optional preprocessing module for converting methyl group to carboxyl group on the aromatic ring.

Reactions:
  trans-Cinnamate => cis-3-(3-Carboxyethenyl)-3,5-cyclohexadiene-1,2-diol. trans-Cinnamate + Oxygen + NADH + H+ <=> cis-3-(3-Carboxyethenyl)-3,5-cyclohexadiene-1,2-diol + NAD+ (R06783, EC 1.14.12.19). Catalysed by 3-phenylpropionate/trans-cinnamate dioxygenase ferredoxin component: H3309_11065.
  4-Methylbenzyl alcohol => p-Tolualdehyde. 4-Methylbenzyl alcohol + NAD+ <=> p-Tolualdehyde + NADH + H+ (R05282, EC 1.1.1.90). Catalysed by aryl-alcohol dehydrogenase: H3309_06445.
  2-Methylbenzyl alcohol => 2-Methylbenzaldehyde. 2-Methylbenzyl alcohol + NAD+ <=> 2-Methylbenzaldehyde + NADH + H+ (R05348, EC 1.1.1.90). Catalysed by aryl-alcohol dehydrogenase: H3309_06445.
  3-Methylbenzyl alcohol => 3-Methylbenzaldehyde. 3-Methylbenzyl alcohol + NAD+ <=> 3-Methylbenzaldehyde + NADH + H+ (R05347, EC 1.1.1.90). Catalysed by aryl-alcohol dehydrogenase: H3309_06445.
  2-Hydroxychromene-2-carboxylate => trans-o-Hydroxybenzylidenepyruvate. trans-o-Hydroxybenzylidenepyruvate <=> 2-Hydroxychromene-2-carboxylate (R05137, EC 5.99.1.4). Catalysed by 2-hydroxychromene-2-carboxylate isomerase: H3309_09115.
  Benzyl alcohol => Benzaldehyde. Benzyl alcohol + NAD+ <=> Benzaldehyde + NADH + H+ (R01763, EC 1.1.1.90). Catalysed by aryl-alcohol dehydrogenase: H3309_06445.
  epsilon-Caprolactone => 6-Hydroxyhexanoic acid. epsilon-Caprolactone + H2O <=> 6-Hydroxyhexanoic acid (R03751, EC 3.1.1.17). Catalysed by gluconolactonase: H3309_15880.
  Phenylpropanoate => cis-3-(Carboxy-ethyl)-3,5-cyclo-hexadiene-1,2-diol. Phenylpropanoate + Oxygen + NADH + H+ <=> cis-3-(Carboxy-ethyl)-3,5-cyclo-hexadiene-1,2-diol + NAD+ (R06782, EC 1.14.12.19). Catalysed by 3-phenylpropionate/trans-cinnamate dioxygenase ferredoxin component: H3309_11065.
  1-Hydroxymethylnaphthalene => 1-Naphthaldehyde. 1-Hydroxymethylnaphthalene + NAD+ <=> 1-Naphthaldehyde + NADH + H+ (R06917, EC 1.1.1.1). Catalysed by S-(hydroxymethyl)glutathione dehydrogenase / alcohol dehydrogenase: H3309_06245.
  (2-Naphthyl)methanol => 2-Naphthaldehyde. (2-Naphthyl)methanol + NAD+ <=> 2-Naphthaldehyde + NADH + H+ (R06927, EC 1.1.1.1). Catalysed by S-(hydroxymethyl)glutathione dehydrogenase / alcohol dehydrogenase: H3309_06245.
